Path2Models BMID000000140973: Novobiocin biosynthesis
Organism: Allochromatium vinosum (strain ATCC 17899 / DSM 180 / NBRC 103801 / D)
2 reactions and 5 genes.
The model assigns no subsystems; reactions are grouped by the KEGG pathway of their KEGG reaction, so a group may be only a fragment of its pathway. Arrows are two-way because the pipeline did not curate directions.

reaction | equation | compartment | EC | gene rule | PMID
L-tyrosine:2-oxoglutarate aminotransferase | 2-oxoglutarate + L-tyrosine zwitterion <-> 3-(4-hydroxyphenyl)pyruvate + L-glutamate | intracellular | 2.6.1.1, 2.6.1.5, 2.6.1.57, 2.6.1.9 | Alvin_0361 or Alvin_2083 or Alvin_2833 | -
Prephenate:NAD+ oxidoreductase(decarboxylating) | prephenate + NAD(+) <-> NADH(2-) + CO(2) + 3-(4-hydroxyphenyl)pyruvate | intracellular | 1.3.1.12, 1.3.1.43, 1.3.1.52 | Alvin_2082 or MetaCyc_GCJK_2125_MONOMER | -